Reactions with no subsystem in Escherichia coli str. K-12 substr. MG1655 (part 10 of 92)
Subsystem of iML1515_TRBA (SchubertP/DeleteriousGenes), a genome-scale metabolic model of Escherichia coli str. K-12 substr. MG1655. It holds 7191 reactions and 153 genes.

reaction | equation | compartment | EC | gene rule | PMID
forward use variable for NMNt7pp | 1000 flux forward coupling for R_NMNt7pp → 1000 ∆rG' forward coupling for R_NMNt7pp | cytosol | - | - | -
transformed Gibbs energy of reaction for NMNt7pp | ∆rG' for R_NMNt7pp ⇌ ∆rG' forward coupling for R_NMNt7pp | cytosol | - | - | -
reverse use variable for GLUtex | 1000 flux reverse coupling for R_GLUtex → 1000 ∆rG' reverse coupling for R_GLUtex + simultaneous use for R_GLUtex | cytosol | - | - | -
transformed Gibbs energy of reaction for GLUtex | ∆rG' for R_GLUtex + ∆rG' reverse coupling for R_GLUtex ⇌ ∆rG' forward coupling for R_GLUtex | cytosol | - | - | -
forward use variable for GLUtex | 1000 flux forward coupling for R_GLUtex → 1000 ∆rG' forward coupling for R_GLUtex + simultaneous use for R_GLUtex | cytosol | - | - | -
reverse use variable for GLYtex | 1000 flux reverse coupling for R_GLYtex → 1000 ∆rG' reverse coupling for R_GLYtex + simultaneous use for R_GLYtex | cytosol | - | - | -
transformed Gibbs energy of reaction for GLYtex | ∆rG' for R_GLYtex + ∆rG' reverse coupling for R_GLYtex ⇌ ∆rG' forward coupling for R_GLYtex | cytosol | - | - | -
forward use variable for GLYtex | 1000 flux forward coupling for R_GLYtex → 1000 ∆rG' forward coupling for R_GLYtex + simultaneous use for R_GLYtex | cytosol | - | - | -
forward use variable for GP4GH | 1000 flux forward coupling for R_GP4GH → 1000 ∆rG' forward coupling for R_GP4GH | cytosol | - | - | -
reverse use variable for GLYALDtex | 1000 flux reverse coupling for R_GLYALDtex → 1000 ∆rG' reverse coupling for R_GLYALDtex + simultaneous use for R_GLYALDtex | cytosol | - | - | -
transformed Gibbs energy of reaction for GLYALDtex | ∆rG' for R_GLYALDtex + ∆rG' reverse coupling for R_GLYALDtex ⇌ ∆rG' forward coupling for R_GLYALDtex | cytosol | - | - | -
forward use variable for GLYALDtex | 1000 flux forward coupling for R_GLYALDtex → 1000 ∆rG' forward coupling for R_GLYALDtex + simultaneous use for R_GLYALDtex | cytosol | - | - | -
reverse use variable for AKGt2rpp | 1000 flux reverse coupling for R_AKGt2rpp → 1000 ∆rG' reverse coupling for R_AKGt2rpp + simultaneous use for R_AKGt2rpp | cytosol | - | - | -
transformed Gibbs energy of reaction for AKGt2rpp | ∆rG' for R_AKGt2rpp + ∆rG' reverse coupling for R_AKGt2rpp ⇌ ∆rG' forward coupling for R_AKGt2rpp | cytosol | - | - | -
forward use variable for AKGt2rpp | 1000 flux forward coupling for R_AKGt2rpp → 1000 ∆rG' forward coupling for R_AKGt2rpp + simultaneous use for R_AKGt2rpp | cytosol | - | - | -
forward use variable for ACGAMT | 1000 flux forward coupling for R_ACGAMT → 1000 ∆rG' forward coupling for R_ACGAMT | cytosol | - | - | -
transformed Gibbs energy of reaction for ACGAMT | ∆rG' for R_ACGAMT ⇌ ∆rG' forward coupling for R_ACGAMT | cytosol | - | - | -
forward use variable for XYLt2pp | 1000 flux forward coupling for R_XYLt2pp → 1000 ∆rG' forward coupling for R_XYLt2pp | cytosol | - | - | -
transformed Gibbs energy of reaction for XYLt2pp | ∆rG' for R_XYLt2pp ⇌ ∆rG' forward coupling for R_XYLt2pp | cytosol | - | - | -
reverse use variable for GLYBtex | 1000 flux reverse coupling for R_GLYBtex → 1000 ∆rG' reverse coupling for R_GLYBtex + simultaneous use for R_GLYBtex | cytosol | - | - | -
transformed Gibbs energy of reaction for GLYBtex | ∆rG' for R_GLYBtex + ∆rG' reverse coupling for R_GLYBtex ⇌ ∆rG' forward coupling for R_GLYBtex | cytosol | - | - | -
forward use variable for GLYBtex | 1000 flux forward coupling for R_GLYBtex → 1000 ∆rG' forward coupling for R_GLYBtex + simultaneous use for R_GLYBtex | cytosol | - | - | -
reverse use variable for GLYCtex | 1000 flux reverse coupling for R_GLYCtex → 1000 ∆rG' reverse coupling for R_GLYCtex + simultaneous use for R_GLYCtex | cytosol | - | - | -
transformed Gibbs energy of reaction for GLYCtex | ∆rG' for R_GLYCtex + ∆rG' reverse coupling for R_GLYCtex ⇌ ∆rG' forward coupling for R_GLYCtex | cytosol | - | - | -
forward use variable for GLYCtex | 1000 flux forward coupling for R_GLYCtex → 1000 ∆rG' forward coupling for R_GLYCtex + simultaneous use for R_GLYCtex | cytosol | - | - | -
reverse use variable for GLYC3Ptex | 1000 flux reverse coupling for R_GLYC3Ptex → 1000 ∆rG' reverse coupling for R_GLYC3Ptex + simultaneous use for R_GLYC3Ptex | cytosol | - | - | -
transformed Gibbs energy of reaction for GLYC3Ptex | ∆rG' for R_GLYC3Ptex + ∆rG' reverse coupling for R_GLYC3Ptex ⇌ ∆rG' forward coupling for R_GLYC3Ptex | cytosol | - | - | -
forward use variable for GLYC3Ptex | 1000 flux forward coupling for R_GLYC3Ptex → 1000 ∆rG' forward coupling for R_GLYC3Ptex + simultaneous use for R_GLYC3Ptex | cytosol | - | - | -
reverse use variable for GLYCLTtex | 1000 flux reverse coupling for R_GLYCLTtex → 1000 ∆rG' reverse coupling for R_GLYCLTtex + simultaneous use for R_GLYCLTtex | cytosol | - | - | -
transformed Gibbs energy of reaction for GLYCLTtex | ∆rG' for R_GLYCLTtex + ∆rG' reverse coupling for R_GLYCLTtex ⇌ ∆rG' forward coupling for R_GLYCLTtex | cytosol | - | - | -
forward use variable for GLYCLTtex | 1000 flux forward coupling for R_GLYCLTtex → 1000 ∆rG' forward coupling for R_GLYCLTtex + simultaneous use for R_GLYCLTtex | cytosol | - | - | -
reverse use variable for GTPtex | 1000 flux reverse coupling for R_GTPtex → 1000 ∆rG' reverse coupling for R_GTPtex + simultaneous use for R_GTPtex | cytosol | - | - | -
transformed Gibbs energy of reaction for GTPtex | ∆rG' for R_GTPtex + ∆rG' reverse coupling for R_GTPtex ⇌ ∆rG' forward coupling for R_GTPtex | cytosol | - | - | -
forward use variable for GTPtex | 1000 flux forward coupling for R_GTPtex → 1000 ∆rG' forward coupling for R_GTPtex + simultaneous use for R_GTPtex | cytosol | - | - | -
reverse use variable for GUAtex | 1000 flux reverse coupling for R_GUAtex → 1000 ∆rG' reverse coupling for R_GUAtex + simultaneous use for R_GUAtex | cytosol | - | - | -
transformed Gibbs energy of reaction for GUAtex | ∆rG' for R_GUAtex + ∆rG' reverse coupling for R_GUAtex ⇌ ∆rG' forward coupling for R_GUAtex | cytosol | - | - | -
forward use variable for GUAtex | 1000 flux forward coupling for R_GUAtex → 1000 ∆rG' forward coupling for R_GUAtex + simultaneous use for R_GUAtex | cytosol | - | - | -
reverse use variable for Htex | 1000 flux reverse coupling for R_Htex → 1000 ∆rG' reverse coupling for R_Htex + simultaneous use for R_Htex | cytosol | - | - | -
transformed Gibbs energy of reaction for Htex | ∆rG' for R_Htex + ∆rG' reverse coupling for R_Htex ⇌ ∆rG' forward coupling for R_Htex | cytosol | - | - | -
forward use variable for Htex | 1000 flux forward coupling for R_Htex → 1000 ∆rG' forward coupling for R_Htex + simultaneous use for R_Htex | cytosol | - | - | -
reverse use variable for H2tex | 1000 flux reverse coupling for R_H2tex → 1000 ∆rG' reverse coupling for R_H2tex + simultaneous use for R_H2tex | cytosol | - | - | -
transformed Gibbs energy of reaction for H2tex | ∆rG' for R_H2tex + ∆rG' reverse coupling for R_H2tex ⇌ ∆rG' forward coupling for R_H2tex | cytosol | - | - | -
forward use variable for H2tex | 1000 flux forward coupling for R_H2tex → 1000 ∆rG' forward coupling for R_H2tex + simultaneous use for R_H2tex | cytosol | - | - | -
forward use variable for AADDGT | 1000 flux forward coupling for R_AADDGT → 1000 ∆rG' forward coupling for R_AADDGT | cytosol | - | - | -
transformed Gibbs energy of reaction for AADDGT | ∆rG' for R_AADDGT ⇌ ∆rG' forward coupling for R_AADDGT | cytosol | - | - | -
forward use variable for FACOAL160t2pp | 1000 flux forward coupling for R_FACOAL160t2pp → 1000 ∆rG' forward coupling for R_FACOAL160t2pp | cytosol | - | - | -
transformed Gibbs energy of reaction for FACOAL160t2pp | ∆rG' for R_FACOAL160t2pp ⇌ ∆rG' forward coupling for R_FACOAL160t2pp | cytosol | - | - | -
forward use variable for FACOAL180t2pp | 1000 flux forward coupling for R_FACOAL180t2pp → 1000 ∆rG' forward coupling for R_FACOAL180t2pp | cytosol | - | - | -
transformed Gibbs energy of reaction for FACOAL180t2pp | ∆rG' for R_FACOAL180t2pp ⇌ ∆rG' forward coupling for R_FACOAL180t2pp | cytosol | - | - | -
forward use variable for SPODMpp | 1000 flux forward coupling for R_SPODMpp → 1000 ∆rG' forward coupling for R_SPODMpp | cytosol | - | - | -
transformed Gibbs energy of reaction for SPODMpp | ∆rG' for R_SPODMpp ⇌ ∆rG' forward coupling for R_SPODMpp | cytosol | - | - | -
forward use variable for NO3R1bpp | 1000 flux forward coupling for R_NO3R1bpp → 1000 ∆rG' forward coupling for R_NO3R1bpp | cytosol | - | - | -
transformed Gibbs energy of reaction for NO3R1bpp | ∆rG' for R_NO3R1bpp ⇌ ∆rG' forward coupling for R_NO3R1bpp | cytosol | - | - | -
reverse use variable for O2tpp | 1000 flux reverse coupling for R_O2tpp → 1000 ∆rG' reverse coupling for R_O2tpp + simultaneous use for R_O2tpp | cytosol | - | - | -
transformed Gibbs energy of reaction for O2tpp | ∆rG' for R_O2tpp + ∆rG' reverse coupling for R_O2tpp ⇌ ∆rG' forward coupling for R_O2tpp | cytosol | - | - | -
forward use variable for O2tpp | 1000 flux forward coupling for R_O2tpp → 1000 ∆rG' forward coupling for R_O2tpp + simultaneous use for R_O2tpp | cytosol | - | - | -
forward use variable for PHYTSpp | 1000 flux forward coupling for R_PHYTSpp → 1000 ∆rG' forward coupling for R_PHYTSpp | cytosol | - | - | -
transformed Gibbs energy of reaction for PHYTSpp | ∆rG' for R_PHYTSpp ⇌ ∆rG' forward coupling for R_PHYTSpp | cytosol | - | - | -
reverse use variable for PYRt2rpp | 1000 flux reverse coupling for R_PYRt2rpp → 1000 ∆rG' reverse coupling for R_PYRt2rpp + simultaneous use for R_PYRt2rpp | cytosol | - | - | -
transformed Gibbs energy of reaction for PYRt2rpp | ∆rG' for R_PYRt2rpp + ∆rG' reverse coupling for R_PYRt2rpp ⇌ ∆rG' forward coupling for R_PYRt2rpp | cytosol | - | - | -
forward use variable for PYRt2rpp | 1000 flux forward coupling for R_PYRt2rpp → 1000 ∆rG' forward coupling for R_PYRt2rpp + simultaneous use for R_PYRt2rpp | cytosol | - | - | -
forward use variable for NO3R2pp | 1000 flux forward coupling for R_NO3R2pp → 1000 ∆rG' forward coupling for R_NO3R2pp | cytosol | - | - | -
transformed Gibbs energy of reaction for NO3R2pp | ∆rG' for R_NO3R2pp ⇌ ∆rG' forward coupling for R_NO3R2pp | cytosol | - | - | -
forward use variable for NTP3pp | 1000 flux forward coupling for R_NTP3pp → 1000 ∆rG' forward coupling for R_NTP3pp | cytosol | - | - | -
transformed Gibbs energy of reaction for NTP3pp | ∆rG' for R_NTP3pp ⇌ ∆rG' forward coupling for R_NTP3pp | cytosol | - | - | -
forward use variable for NO3R2bpp | 1000 flux forward coupling for R_NO3R2bpp → 1000 ∆rG' forward coupling for R_NO3R2bpp | cytosol | - | - | -
transformed Gibbs energy of reaction for NO3R2bpp | ∆rG' for R_NO3R2bpp ⇌ ∆rG' forward coupling for R_NO3R2bpp | cytosol | - | - | -
forward use variable for THMabcpp | 1000 flux forward coupling for R_THMabcpp → 1000 ∆rG' forward coupling for R_THMabcpp | cytosol | - | - | -
transformed Gibbs energy of reaction for THMabcpp | ∆rG' for R_THMabcpp ⇌ ∆rG' forward coupling for R_THMabcpp | cytosol | - | - | -
reverse use variable for THMDt2pp_copy2 | 1000 flux reverse coupling for R_THMDt2pp_copy2 → 1000 ∆rG' reverse coupling for R_THMDt2pp_copy2 + simultaneous use for R_THMDt2pp_copy2 | cytosol | - | - | -
transformed Gibbs energy of reaction for THMDt2pp_copy2 | ∆rG' for R_THMDt2pp_copy2 + ∆rG' reverse coupling for R_THMDt2pp_copy2 ⇌ ∆rG' forward coupling for R_THMDt2pp_copy2 | cytosol | - | - | -
forward use variable for THMDt2pp_copy2 | 1000 flux forward coupling for R_THMDt2pp_copy2 → 1000 ∆rG' forward coupling for R_THMDt2pp_copy2 + simultaneous use for R_THMDt2pp_copy2 | cytosol | - | - | -
forward use variable for THRabcpp | 1000 flux forward coupling for R_THRabcpp → 1000 ∆rG' forward coupling for R_THRabcpp | cytosol | - | - | -
transformed Gibbs energy of reaction for THRabcpp | ∆rG' for R_THRabcpp ⇌ ∆rG' forward coupling for R_THRabcpp | cytosol | - | - | -
forward use variable for TREptspp | 1000 flux forward coupling for R_TREptspp → 1000 ∆rG' forward coupling for R_TREptspp | cytosol | - | - | -
transformed Gibbs energy of reaction for TREptspp | ∆rG' for R_TREptspp ⇌ ∆rG' forward coupling for R_TREptspp | cytosol | - | - | -
forward use variable for THD2pp | 1000 flux forward coupling for R_THD2pp → 1000 ∆rG' forward coupling for R_THD2pp | cytosol | - | - | -
transformed Gibbs energy of reaction for THD2pp | ∆rG' for R_THD2pp ⇌ ∆rG' forward coupling for R_THD2pp | cytosol | - | - | -
reverse use variable for XANtpp | 1000 flux reverse coupling for R_XANtpp → 1000 ∆rG' reverse coupling for R_XANtpp + simultaneous use for R_XANtpp | cytosol | - | - | -
transformed Gibbs energy of reaction for XANtpp | ∆rG' for R_XANtpp + ∆rG' reverse coupling for R_XANtpp ⇌ ∆rG' forward coupling for R_XANtpp | cytosol | - | - | -
forward use variable for XANtpp | 1000 flux forward coupling for R_XANtpp → 1000 ∆rG' forward coupling for R_XANtpp + simultaneous use for R_XANtpp | cytosol | - | - | -
reverse use variable for DAPtex | 1000 flux reverse coupling for R_DAPtex → 1000 ∆rG' reverse coupling for R_DAPtex + simultaneous use for R_DAPtex | cytosol | - | - | -
transformed Gibbs energy of reaction for DAPtex | ∆rG' for R_DAPtex + ∆rG' reverse coupling for R_DAPtex ⇌ ∆rG' forward coupling for R_DAPtex | cytosol | - | - | -
forward use variable for DAPtex | 1000 flux forward coupling for R_DAPtex → 1000 ∆rG' forward coupling for R_DAPtex + simultaneous use for R_DAPtex | cytosol | - | - | -
reverse use variable for TRPt2rpp | 1000 flux reverse coupling for R_TRPt2rpp → 1000 ∆rG' reverse coupling for R_TRPt2rpp + simultaneous use for R_TRPt2rpp | cytosol | - | - | -
transformed Gibbs energy of reaction for TRPt2rpp | ∆rG' for R_TRPt2rpp + ∆rG' reverse coupling for R_TRPt2rpp ⇌ ∆rG' forward coupling for R_TRPt2rpp | cytosol | - | - | -
forward use variable for TRPt2rpp | 1000 flux forward coupling for R_TRPt2rpp → 1000 ∆rG' forward coupling for R_TRPt2rpp + simultaneous use for R_TRPt2rpp | cytosol | - | - | -
reverse use variable for TYRt2rpp | 1000 flux reverse coupling for R_TYRt2rpp → 1000 ∆rG' reverse coupling for R_TYRt2rpp + simultaneous use for R_TYRt2rpp | cytosol | - | - | -
transformed Gibbs energy of reaction for TYRt2rpp | ∆rG' for R_TYRt2rpp + ∆rG' reverse coupling for R_TYRt2rpp ⇌ ∆rG' forward coupling for R_TYRt2rpp | cytosol | - | - | -
forward use variable for TYRt2rpp | 1000 flux forward coupling for R_TYRt2rpp → 1000 ∆rG' forward coupling for R_TYRt2rpp + simultaneous use for R_TYRt2rpp | cytosol | - | - | -
forward use variable for URIt2pp_copy1 | 1000 flux forward coupling for R_URIt2pp_copy1 → 1000 ∆rG' forward coupling for R_URIt2pp_copy1 | cytosol | - | - | -
transformed Gibbs energy of reaction for URIt2pp_copy1 | ∆rG' for R_URIt2pp_copy1 ⇌ ∆rG' forward coupling for R_URIt2pp_copy1 | cytosol | - | - | -
reverse use variable for URIt2pp_copy2 | 1000 flux reverse coupling for R_URIt2pp_copy2 → 1000 ∆rG' reverse coupling for R_URIt2pp_copy2 + simultaneous use for R_URIt2pp_copy2 | cytosol | - | - | -
transformed Gibbs energy of reaction for URIt2pp_copy2 | ∆rG' for R_URIt2pp_copy2 + ∆rG' reverse coupling for R_URIt2pp_copy2 ⇌ ∆rG' forward coupling for R_URIt2pp_copy2 | cytosol | - | - | -
forward use variable for URIt2pp_copy2 | 1000 flux forward coupling for R_URIt2pp_copy2 → 1000 ∆rG' forward coupling for R_URIt2pp_copy2 + simultaneous use for R_URIt2pp_copy2 | cytosol | - | - | -
forward use variable for VALabcpp | 1000 flux forward coupling for R_VALabcpp → 1000 ∆rG' forward coupling for R_VALabcpp | cytosol | - | - | -
transformed Gibbs energy of reaction for VALabcpp | ∆rG' for R_VALabcpp ⇌ ∆rG' forward coupling for R_VALabcpp | cytosol | - | - | -
reverse use variable for 12PPDStex | 1000 flux reverse coupling for R_12PPDStex → 1000 ∆rG' reverse coupling for R_12PPDStex + simultaneous use for R_12PPDStex | cytosol | - | - | -
transformed Gibbs energy of reaction for 12PPDStex | ∆rG' for R_12PPDStex + ∆rG' reverse coupling for R_12PPDStex ⇌ ∆rG' forward coupling for R_12PPDStex | cytosol | - | - | -
forward use variable for 12PPDStex | 1000 flux forward coupling for R_12PPDStex → 1000 ∆rG' forward coupling for R_12PPDStex + simultaneous use for R_12PPDStex | cytosol | - | - | -
reverse use variable for DDGLCNtex | 1000 flux reverse coupling for R_DDGLCNtex → 1000 ∆rG' reverse coupling for R_DDGLCNtex + simultaneous use for R_DDGLCNtex | cytosol | - | - | -
transformed Gibbs energy of reaction for DDGLCNtex | ∆rG' for R_DDGLCNtex + ∆rG' reverse coupling for R_DDGLCNtex ⇌ ∆rG' forward coupling for R_DDGLCNtex | cytosol | - | - | -
forward use variable for DDGLCNtex | 1000 flux forward coupling for R_DDGLCNtex → 1000 ∆rG' forward coupling for R_DDGLCNtex + simultaneous use for R_DDGLCNtex | cytosol | - | - | -
reverse use variable for XTSNt2rpp | 1000 flux reverse coupling for R_XTSNt2rpp → 1000 ∆rG' reverse coupling for R_XTSNt2rpp + simultaneous use for R_XTSNt2rpp | cytosol | - | - | -
transformed Gibbs energy of reaction for XTSNt2rpp | ∆rG' for R_XTSNt2rpp + ∆rG' reverse coupling for R_XTSNt2rpp ⇌ ∆rG' forward coupling for R_XTSNt2rpp | cytosol | - | - | -
forward use variable for XTSNt2rpp | 1000 flux forward coupling for R_XTSNt2rpp → 1000 ∆rG' forward coupling for R_XTSNt2rpp + simultaneous use for R_XTSNt2rpp | cytosol | - | - | -
forward use variable for XYLabcpp | 1000 flux forward coupling for R_XYLabcpp → 1000 ∆rG' forward coupling for R_XYLabcpp | cytosol | - | - | -
transformed Gibbs energy of reaction for XYLabcpp | ∆rG' for R_XYLabcpp ⇌ ∆rG' forward coupling for R_XYLabcpp | cytosol | - | - | -
forward use variable for GMHEPK | 1000 flux forward coupling for R_GMHEPK → 1000 ∆rG' forward coupling for R_GMHEPK | cytosol | - | - | -
transformed Gibbs energy of reaction for GMHEPK | ∆rG' for R_GMHEPK ⇌ ∆rG' forward coupling for R_GMHEPK | cytosol | - | - | -
forward use variable for XYLUt2pp | 1000 flux forward coupling for R_XYLUt2pp → 1000 ∆rG' forward coupling for R_XYLUt2pp | cytosol | - | - | -
transformed Gibbs energy of reaction for XYLUt2pp | ∆rG' for R_XYLUt2pp ⇌ ∆rG' forward coupling for R_XYLUt2pp | cytosol | - | - | -
reverse use variable for GALURtex | 1000 flux reverse coupling for R_GALURtex → 1000 ∆rG' reverse coupling for R_GALURtex + simultaneous use for R_GALURtex | cytosol | - | - | -
transformed Gibbs energy of reaction for GALURtex | ∆rG' for R_GALURtex + ∆rG' reverse coupling for R_GALURtex ⇌ ∆rG' forward coupling for R_GALURtex | cytosol | - | - | -
forward use variable for GALURtex | 1000 flux forward coupling for R_GALURtex → 1000 ∆rG' forward coupling for R_GALURtex + simultaneous use for R_GALURtex | cytosol | - | - | -
forward use variable for GTPCI | 1000 flux forward coupling for R_GTPCI → 1000 ∆rG' forward coupling for R_GTPCI | cytosol | - | - | -
transformed Gibbs energy of reaction for GTPCI | ∆rG' for R_GTPCI ⇌ ∆rG' forward coupling for R_GTPCI | cytosol | - | - | -
forward use variable for FDMO | 1000 flux forward coupling for R_FDMO → 1000 ∆rG' forward coupling for R_FDMO | cytosol | - | - | -
transformed Gibbs energy of reaction for FDMO | ∆rG' for R_FDMO ⇌ ∆rG' forward coupling for R_FDMO | cytosol | - | - | -
reverse use variable for GALtex | 1000 flux reverse coupling for R_GALtex → 1000 ∆rG' reverse coupling for R_GALtex + simultaneous use for R_GALtex | cytosol | - | - | -
transformed Gibbs energy of reaction for GALtex | ∆rG' for R_GALtex + ∆rG' reverse coupling for R_GALtex ⇌ ∆rG' forward coupling for R_GALtex | cytosol | - | - | -
forward use variable for GALtex | 1000 flux forward coupling for R_GALtex → 1000 ∆rG' forward coupling for R_GALtex + simultaneous use for R_GALtex | cytosol | - | - | -
reverse use variable for ACACt2pp | 1000 flux reverse coupling for R_ACACt2pp → 1000 ∆rG' reverse coupling for R_ACACt2pp + simultaneous use for R_ACACt2pp | cytosol | - | - | -
transformed Gibbs energy of reaction for ACACt2pp | ∆rG' for R_ACACt2pp + ∆rG' reverse coupling for R_ACACt2pp ⇌ ∆rG' forward coupling for R_ACACt2pp | cytosol | - | - | -
forward use variable for ACACt2pp | 1000 flux forward coupling for R_ACACt2pp → 1000 ∆rG' forward coupling for R_ACACt2pp + simultaneous use for R_ACACt2pp | cytosol | - | - | -
forward use variable for ACGAptspp | 1000 flux forward coupling for R_ACGAptspp → 1000 ∆rG' forward coupling for R_ACGAptspp | cytosol | - | - | -
transformed Gibbs energy of reaction for ACGAptspp | ∆rG' for R_ACGAptspp ⇌ ∆rG' forward coupling for R_ACGAptspp | cytosol | - | - | -
forward use variable for ACMANAptspp | 1000 flux forward coupling for R_ACMANAptspp → 1000 ∆rG' forward coupling for R_ACMANAptspp | cytosol | - | - | -
transformed Gibbs energy of reaction for ACMANAptspp | ∆rG' for R_ACMANAptspp ⇌ ∆rG' forward coupling for R_ACMANAptspp | cytosol | - | - | -
forward use variable for ACNAMt2pp | 1000 flux forward coupling for R_ACNAMt2pp → 1000 ∆rG' forward coupling for R_ACNAMt2pp | cytosol | - | - | -
transformed Gibbs energy of reaction for ACNAMt2pp | ∆rG' for R_ACNAMt2pp ⇌ ∆rG' forward coupling for R_ACNAMt2pp | cytosol | - | - | -
reverse use variable for GALCTtex | 1000 flux reverse coupling for R_GALCTtex → 1000 ∆rG' reverse coupling for R_GALCTtex + simultaneous use for R_GALCTtex | cytosol | - | - | -
transformed Gibbs energy of reaction for GALCTtex | ∆rG' for R_GALCTtex + ∆rG' reverse coupling for R_GALCTtex ⇌ ∆rG' forward coupling for R_GALCTtex | cytosol | - | - | -
forward use variable for GALCTtex | 1000 flux forward coupling for R_GALCTtex → 1000 ∆rG' forward coupling for R_GALCTtex + simultaneous use for R_GALCTtex | cytosol | - | - | -
reverse use variable for GALCTNtex | 1000 flux reverse coupling for R_GALCTNtex → 1000 ∆rG' reverse coupling for R_GALCTNtex + simultaneous use for R_GALCTNtex | cytosol | - | - | -
transformed Gibbs energy of reaction for GALCTNtex | ∆rG' for R_GALCTNtex + ∆rG' reverse coupling for R_GALCTNtex ⇌ ∆rG' forward coupling for R_GALCTNtex | cytosol | - | - | -
forward use variable for GALCTNtex | 1000 flux forward coupling for R_GALCTNtex → 1000 ∆rG' forward coupling for R_GALCTNtex + simultaneous use for R_GALCTNtex | cytosol | - | - | -
reverse use variable for GALTtex | 1000 flux reverse coupling for R_GALTtex → 1000 ∆rG' reverse coupling for R_GALTtex + simultaneous use for R_GALTtex | cytosol | - | - | -
transformed Gibbs energy of reaction for GALTtex | ∆rG' for R_GALTtex + ∆rG' reverse coupling for R_GALTtex ⇌ ∆rG' forward coupling for R_GALTtex | cytosol | - | - | -
forward use variable for GALTtex | 1000 flux forward coupling for R_GALTtex → 1000 ∆rG' forward coupling for R_GALTtex + simultaneous use for R_GALTtex | cytosol | - | - | -
forward use variable for CHOLD | 1000 flux forward coupling for R_CHOLD → 1000 ∆rG' forward coupling for R_CHOLD | cytosol | - | - | -
transformed Gibbs energy of reaction for CHOLD | ∆rG' for R_CHOLD ⇌ ∆rG' forward coupling for R_CHOLD | cytosol | - | - | -
forward use variable for TRE6PS | 1000 flux forward coupling for R_TRE6PS → 1000 ∆rG' forward coupling for R_TRE6PS | cytosol | - | - | -
transformed Gibbs energy of reaction for TRE6PS | ∆rG' for R_TRE6PS ⇌ ∆rG' forward coupling for R_TRE6PS | cytosol | - | - | -
forward use variable for DRPA | 1000 flux forward coupling for R_DRPA → 1000 ∆rG' forward coupling for R_DRPA | cytosol | - | - | -
transformed Gibbs energy of reaction for DRPA | ∆rG' for R_DRPA ⇌ ∆rG' forward coupling for R_DRPA | cytosol | - | - | -
reverse use variable for TKT2 | 1000 flux reverse coupling for R_TKT2 → 1000 ∆rG' reverse coupling for R_TKT2 + simultaneous use for R_TKT2 | cytosol | - | - | -
transformed Gibbs energy of reaction for TKT2 | ∆rG' for R_TKT2 + ∆rG' reverse coupling for R_TKT2 ⇌ ∆rG' forward coupling for R_TKT2 | cytosol | - | - | -
forward use variable for TKT2 | 1000 flux forward coupling for R_TKT2 → 1000 ∆rG' forward coupling for R_TKT2 + simultaneous use for R_TKT2 | cytosol | - | - | -
forward use variable for UDCPDP | 1000 flux forward coupling for R_UDCPDP → 1000 ∆rG' forward coupling for R_UDCPDP | cytosol | - | - | -
transformed Gibbs energy of reaction for UDCPDP | ∆rG' for R_UDCPDP ⇌ ∆rG' forward coupling for R_UDCPDP | cytosol | - | - | -
forward use variable for TREH | 1000 flux forward coupling for R_TREH → 1000 ∆rG' forward coupling for R_TREH | cytosol | - | - | -
transformed Gibbs energy of reaction for TREH | ∆rG' for R_TREH ⇌ ∆rG' forward coupling for R_TREH | cytosol | - | - | -
reverse use variable for GAMtex | 1000 flux reverse coupling for R_GAMtex → 1000 ∆rG' reverse coupling for R_GAMtex + simultaneous use for R_GAMtex | cytosol | - | - | -
transformed Gibbs energy of reaction for GAMtex | ∆rG' for R_GAMtex + ∆rG' reverse coupling for R_GAMtex ⇌ ∆rG' forward coupling for R_GAMtex | cytosol | - | - | -
forward use variable for GAMtex | 1000 flux forward coupling for R_GAMtex → 1000 ∆rG' forward coupling for R_GAMtex + simultaneous use for R_GAMtex | cytosol | - | - | -
reverse use variable for GBBTNtex | 1000 flux reverse coupling for R_GBBTNtex → 1000 ∆rG' reverse coupling for R_GBBTNtex + simultaneous use for R_GBBTNtex | cytosol | - | - | -
transformed Gibbs energy of reaction for GBBTNtex | ∆rG' for R_GBBTNtex + ∆rG' reverse coupling for R_GBBTNtex ⇌ ∆rG' forward coupling for R_GBBTNtex | cytosol | - | - | -
forward use variable for GBBTNtex | 1000 flux forward coupling for R_GBBTNtex → 1000 ∆rG' forward coupling for R_GBBTNtex + simultaneous use for R_GBBTNtex | cytosol | - | - | -
reverse use variable for ATPS4rpp | 1000 flux reverse coupling for R_ATPS4rpp → 1000 ∆rG' reverse coupling for R_ATPS4rpp + simultaneous use for R_ATPS4rpp | cytosol | - | - | -
transformed Gibbs energy of reaction for ATPS4rpp | ∆rG' for R_ATPS4rpp + ∆rG' reverse coupling for R_ATPS4rpp ⇌ ∆rG' forward coupling for R_ATPS4rpp | cytosol | - | - | -
forward use variable for ATPS4rpp | 1000 flux forward coupling for R_ATPS4rpp → 1000 ∆rG' forward coupling for R_ATPS4rpp + simultaneous use for R_ATPS4rpp | cytosol | - | - | -
reverse use variable for INDOLEtex | 1000 flux reverse coupling for R_INDOLEtex → 1000 ∆rG' reverse coupling for R_INDOLEtex + simultaneous use for R_INDOLEtex | cytosol | - | - | -
transformed Gibbs energy of reaction for INDOLEtex | ∆rG' for R_INDOLEtex + ∆rG' reverse coupling for R_INDOLEtex ⇌ ∆rG' forward coupling for R_INDOLEtex | cytosol | - | - | -
forward use variable for INDOLEtex | 1000 flux forward coupling for R_INDOLEtex → 1000 ∆rG' forward coupling for R_INDOLEtex + simultaneous use for R_INDOLEtex | cytosol | - | - | -
reverse use variable for ARBt2rpp | 1000 flux reverse coupling for R_ARBt2rpp → 1000 ∆rG' reverse coupling for R_ARBt2rpp + simultaneous use for R_ARBt2rpp | cytosol | - | - | -
transformed Gibbs energy of reaction for ARBt2rpp | ∆rG' for R_ARBt2rpp + ∆rG' reverse coupling for R_ARBt2rpp ⇌ ∆rG' forward coupling for R_ARBt2rpp | cytosol | - | - | -
forward use variable for ARBt2rpp | 1000 flux forward coupling for R_ARBt2rpp → 1000 ∆rG' forward coupling for R_ARBt2rpp + simultaneous use for R_ARBt2rpp | cytosol | - | - | -
reverse use variable for CYTK1 | 1000 flux reverse coupling for R_CYTK1 → 1000 ∆rG' reverse coupling for R_CYTK1 + simultaneous use for R_CYTK1 | cytosol | - | - | -
transformed Gibbs energy of reaction for CYTK1 | ∆rG' for R_CYTK1 + ∆rG' reverse coupling for R_CYTK1 ⇌ ∆rG' forward coupling for R_CYTK1 | cytosol | - | - | -
forward use variable for CYTK1 | 1000 flux forward coupling for R_CYTK1 → 1000 ∆rG' forward coupling for R_CYTK1 + simultaneous use for R_CYTK1 | cytosol | - | - | -
forward use variable for DAPabcpp | 1000 flux forward coupling for R_DAPabcpp → 1000 ∆rG' forward coupling for R_DAPabcpp | cytosol | - | - | -
transformed Gibbs energy of reaction for DAPabcpp | ∆rG' for R_DAPabcpp ⇌ ∆rG' forward coupling for R_DAPabcpp | cytosol | - | - | -
reverse use variable for L_LACtex | 1000 flux reverse coupling for R_L_LACtex → 1000 ∆rG' reverse coupling for R_L_LACtex + simultaneous use for R_L_LACtex | cytosol | - | - | -
transformed Gibbs energy of reaction for L_LACtex | ∆rG' for R_L_LACtex + ∆rG' reverse coupling for R_L_LACtex ⇌ ∆rG' forward coupling for R_L_LACtex | cytosol | - | - | -
forward use variable for L_LACtex | 1000 flux forward coupling for R_L_LACtex → 1000 ∆rG' forward coupling for R_L_LACtex + simultaneous use for R_L_LACtex | cytosol | - | - | -
reverse use variable for ADEt2rpp | 1000 flux reverse coupling for R_ADEt2rpp → 1000 ∆rG' reverse coupling for R_ADEt2rpp + simultaneous use for R_ADEt2rpp | cytosol | - | - | -
transformed Gibbs energy of reaction for ADEt2rpp | ∆rG' for R_ADEt2rpp + ∆rG' reverse coupling for R_ADEt2rpp ⇌ ∆rG' forward coupling for R_ADEt2rpp | cytosol | - | - | -
forward use variable for ADEt2rpp | 1000 flux forward coupling for R_ADEt2rpp → 1000 ∆rG' forward coupling for R_ADEt2rpp + simultaneous use for R_ADEt2rpp | cytosol | - | - | -
reverse use variable for CO2tpp | 1000 flux reverse coupling for R_CO2tpp → 1000 ∆rG' reverse coupling for R_CO2tpp + simultaneous use for R_CO2tpp | cytosol | - | - | -
transformed Gibbs energy of reaction for CO2tpp | ∆rG' for R_CO2tpp + ∆rG' reverse coupling for R_CO2tpp ⇌ ∆rG' forward coupling for R_CO2tpp | cytosol | - | - | -
forward use variable for CO2tpp | 1000 flux forward coupling for R_CO2tpp → 1000 ∆rG' forward coupling for R_CO2tpp + simultaneous use for R_CO2tpp | cytosol | - | - | -
reverse use variable for DHAtpp | 1000 flux reverse coupling for R_DHAtpp → 1000 ∆rG' reverse coupling for R_DHAtpp + simultaneous use for R_DHAtpp | cytosol | - | - | -
transformed Gibbs energy of reaction for DHAtpp | ∆rG' for R_DHAtpp + ∆rG' reverse coupling for R_DHAtpp ⇌ ∆rG' forward coupling for R_DHAtpp | cytosol | - | - | -
forward use variable for DHAtpp | 1000 flux forward coupling for R_DHAtpp → 1000 ∆rG' forward coupling for R_DHAtpp + simultaneous use for R_DHAtpp | cytosol | - | - | -
forward use variable for ARGabcpp | 1000 flux forward coupling for R_ARGabcpp → 1000 ∆rG' forward coupling for R_ARGabcpp | cytosol | - | - | -
transformed Gibbs energy of reaction for ARGabcpp | ∆rG' for R_ARGabcpp ⇌ ∆rG' forward coupling for R_ARGabcpp | cytosol | - | - | -
forward use variable for ADNt2pp_copy1 | 1000 flux forward coupling for R_ADNt2pp_copy1 → 1000 ∆rG' forward coupling for R_ADNt2pp_copy1 | cytosol | - | - | -
transformed Gibbs energy of reaction for ADNt2pp_copy1 | ∆rG' for R_ADNt2pp_copy1 ⇌ ∆rG' forward coupling for R_ADNt2pp_copy1 | cytosol | - | - | -
reverse use variable for ADNt2pp_copy2 | 1000 flux reverse coupling for R_ADNt2pp_copy2 → 1000 ∆rG' reverse coupling for R_ADNt2pp_copy2 + simultaneous use for R_ADNt2pp_copy2 | cytosol | - | - | -
transformed Gibbs energy of reaction for ADNt2pp_copy2 | ∆rG' for R_ADNt2pp_copy2 + ∆rG' reverse coupling for R_ADNt2pp_copy2 ⇌ ∆rG' forward coupling for R_ADNt2pp_copy2 | cytosol | - | - | -
forward use variable for ADNt2pp_copy2 | 1000 flux forward coupling for R_ADNt2pp_copy2 → 1000 ∆rG' forward coupling for R_ADNt2pp_copy2 + simultaneous use for R_ADNt2pp_copy2 | cytosol | - | - | -
forward use variable for ALAabcpp | 1000 flux forward coupling for R_ALAabcpp → 1000 ∆rG' forward coupling for R_ALAabcpp | cytosol | - | - | -
transformed Gibbs energy of reaction for ALAabcpp | ∆rG' for R_ALAabcpp ⇌ ∆rG' forward coupling for R_ALAabcpp | cytosol | - | - | -
forward use variable for ALLabcpp | 1000 flux forward coupling for R_ALLabcpp → 1000 ∆rG' forward coupling for R_ALLabcpp | cytosol | - | - | -
transformed Gibbs energy of reaction for ALLabcpp | ∆rG' for R_ALLabcpp ⇌ ∆rG' forward coupling for R_ALLabcpp | cytosol | - | - | -
reverse use variable for ALLTNt2rpp | 1000 flux reverse coupling for R_ALLTNt2rpp → 1000 ∆rG' reverse coupling for R_ALLTNt2rpp + simultaneous use for R_ALLTNt2rpp | cytosol | - | - | -
transformed Gibbs energy of reaction for ALLTNt2rpp | ∆rG' for R_ALLTNt2rpp + ∆rG' reverse coupling for R_ALLTNt2rpp ⇌ ∆rG' forward coupling for R_ALLTNt2rpp | cytosol | - | - | -
forward use variable for ALLTNt2rpp | 1000 flux forward coupling for R_ALLTNt2rpp → 1000 ∆rG' forward coupling for R_ALLTNt2rpp + simultaneous use for R_ALLTNt2rpp | cytosol | - | - | -
forward use variable for ARBabcpp | 1000 flux forward coupling for R_ARBabcpp → 1000 ∆rG' forward coupling for R_ARBabcpp | cytosol | - | - | -
transformed Gibbs energy of reaction for ARBabcpp | ∆rG' for R_ARBabcpp ⇌ ∆rG' forward coupling for R_ARBabcpp | cytosol | - | - | -
reverse use variable for ARGAGMt7pp | 1000 flux reverse coupling for R_ARGAGMt7pp → 1000 ∆rG' reverse coupling for R_ARGAGMt7pp + simultaneous use for R_ARGAGMt7pp | cytosol | - | - | -
transformed Gibbs energy of reaction for ARGAGMt7pp | ∆rG' for R_ARGAGMt7pp + ∆rG' reverse coupling for R_ARGAGMt7pp ⇌ ∆rG' forward coupling for R_ARGAGMt7pp | cytosol | - | - | -
forward use variable for ARGAGMt7pp | 1000 flux forward coupling for R_ARGAGMt7pp → 1000 ∆rG' forward coupling for R_ARGAGMt7pp + simultaneous use for R_ARGAGMt7pp | cytosol | - | - | -
forward use variable for ASCBptspp | 1000 flux forward coupling for R_ASCBptspp → 1000 ∆rG' forward coupling for R_ASCBptspp | cytosol | - | - | -
transformed Gibbs energy of reaction for ASCBptspp | ∆rG' for R_ASCBptspp ⇌ ∆rG' forward coupling for R_ASCBptspp | cytosol | - | - | -
reverse use variable for CYTK2 | 1000 flux reverse coupling for R_CYTK2 → 1000 ∆rG' reverse coupling for R_CYTK2 + simultaneous use for R_CYTK2 | cytosol | - | - | -
transformed Gibbs energy of reaction for CYTK2 | ∆rG' for R_CYTK2 + ∆rG' reverse coupling for R_CYTK2 ⇌ ∆rG' forward coupling for R_CYTK2 | cytosol | - | - | -
forward use variable for CYTK2 | 1000 flux forward coupling for R_CYTK2 → 1000 ∆rG' forward coupling for R_CYTK2 + simultaneous use for R_CYTK2 | cytosol | - | - | -
reverse use variable for ASNt2rpp | 1000 flux reverse coupling for R_ASNt2rpp → 1000 ∆rG' reverse coupling for R_ASNt2rpp + simultaneous use for R_ASNt2rpp | cytosol | - | - | -
transformed Gibbs energy of reaction for ASNt2rpp | ∆rG' for R_ASNt2rpp + ∆rG' reverse coupling for R_ASNt2rpp ⇌ ∆rG' forward coupling for R_ASNt2rpp | cytosol | - | - | -
forward use variable for ASNt2rpp | 1000 flux forward coupling for R_ASNt2rpp → 1000 ∆rG' forward coupling for R_ASNt2rpp + simultaneous use for R_ASNt2rpp | cytosol | - | - | -
forward use variable for ASPabcpp | 1000 flux forward coupling for R_ASPabcpp → 1000 ∆rG' forward coupling for R_ASPabcpp | cytosol | - | - | -
transformed Gibbs energy of reaction for ASPabcpp | ∆rG' for R_ASPabcpp ⇌ ∆rG' forward coupling for R_ASPabcpp | cytosol | - | - | -
forward use variable for ASPt2pp | 1000 flux forward coupling for R_ASPt2pp → 1000 ∆rG' forward coupling for R_ASPt2pp | cytosol | - | - | -
transformed Gibbs energy of reaction for ASPt2pp | ∆rG' for R_ASPt2pp ⇌ ∆rG' forward coupling for R_ASPt2pp | cytosol | - | - | -
reverse use variable for ECOAH8 | 1000 flux reverse coupling for R_ECOAH8 → 1000 ∆rG' reverse coupling for R_ECOAH8 + simultaneous use for R_ECOAH8 | cytosol | - | - | -
transformed Gibbs energy of reaction for ECOAH8 | ∆rG' for R_ECOAH8 + ∆rG' reverse coupling for R_ECOAH8 ⇌ ∆rG' forward coupling for R_ECOAH8 | cytosol | - | - | -
forward use variable for ECOAH8 | 1000 flux forward coupling for R_ECOAH8 → 1000 ∆rG' forward coupling for R_ECOAH8 + simultaneous use for R_ECOAH8 | cytosol | - | - | -
forward use variable for GLCDpp | 1000 flux forward coupling for R_GLCDpp → 1000 ∆rG' forward coupling for R_GLCDpp | cytosol | - | - | -
transformed Gibbs energy of reaction for GLCDpp | ∆rG' for R_GLCDpp ⇌ ∆rG' forward coupling for R_GLCDpp | cytosol | - | - | -
reverse use variable for GUAtpp | 1000 flux reverse coupling for R_GUAtpp → 1000 ∆rG' reverse coupling for R_GUAtpp + simultaneous use for R_GUAtpp | cytosol | - | - | -
transformed Gibbs energy of reaction for GUAtpp | ∆rG' for R_GUAtpp + ∆rG' reverse coupling for R_GUAtpp ⇌ ∆rG' forward coupling for R_GUAtpp | cytosol | - | - | -
forward use variable for GUAtpp | 1000 flux forward coupling for R_GUAtpp → 1000 ∆rG' forward coupling for R_GUAtpp + simultaneous use for R_GUAtpp | cytosol | - | - | -
forward use variable for ASPt2_2pp | 1000 flux forward coupling for R_ASPt2_2pp → 1000 ∆rG' forward coupling for R_ASPt2_2pp | cytosol | - | - | -
transformed Gibbs energy of reaction for ASPt2_2pp | ∆rG' for R_ASPt2_2pp ⇌ ∆rG' forward coupling for R_ASPt2_2pp | cytosol | - | - | -
forward use variable for HYD2pp | 1000 flux forward coupling for R_HYD2pp → 1000 ∆rG' forward coupling for R_HYD2pp | cytosol | - | - | -
transformed Gibbs energy of reaction for HYD2pp | ∆rG' for R_HYD2pp ⇌ ∆rG' forward coupling for R_HYD2pp | cytosol | - | - | -
reverse use variable for GK1 | 1000 flux reverse coupling for R_GK1 → 1000 ∆rG' reverse coupling for R_GK1 + simultaneous use for R_GK1 | cytosol | - | - | -
transformed Gibbs energy of reaction for GK1 | ∆rG' for R_GK1 + ∆rG' reverse coupling for R_GK1 ⇌ ∆rG' forward coupling for R_GK1 | cytosol | - | - | -
forward use variable for GK1 | 1000 flux forward coupling for R_GK1 → 1000 ∆rG' forward coupling for R_GK1 + simultaneous use for R_GK1 | cytosol | - | - | -
reverse use variable for HYXNtpp | 1000 flux reverse coupling for R_HYXNtpp → 1000 ∆rG' reverse coupling for R_HYXNtpp + simultaneous use for R_HYXNtpp | cytosol | - | - | -
transformed Gibbs energy of reaction for HYXNtpp | ∆rG' for R_HYXNtpp + ∆rG' reverse coupling for R_HYXNtpp ⇌ ∆rG' forward coupling for R_HYXNtpp | cytosol | - | - | -
forward use variable for HYXNtpp | 1000 flux forward coupling for R_HYXNtpp → 1000 ∆rG' forward coupling for R_HYXNtpp + simultaneous use for R_HYXNtpp | cytosol | - | - | -
forward use variable for NACtpp | 1000 flux forward coupling for R_NACtpp → 1000 ∆rG' forward coupling for R_NACtpp | cytosol | - | - | -